One subsystem of AGORA2 Clostridium innocuum 2959, a genome-scale metabolic model of Clostridium innocuum 2959, version 2.01: 11 reactions and 21 genes.

reaction | equation | compartment | EC | gene rule | PMID
3-deoxy-D-arabino-heptulosonate 7-phosphate synthetase | D-Erythrose 4-phosphate + Water + Phosphoenolpyruvate => 2-Dehydro-3-deoxy-D-arabino-heptonate 7-phosphate + hydrogenphosphate | cytosol | 4.1.2.15 | unknown gene and (g.32468.CDS.1507 or g.32468.CDS.3721) and unknown gene | -
3-dehydroquinate synthase | 2-Dehydro-3-deoxy-D-arabino-heptonate 7-phosphate => 3-Dehydroquinate + hydrogenphosphate | cytosol | 4.2.3.4 | g.32468.CDS.1537 | -
3-dehydroquinate dehydratase, irreversible | 3-Dehydroquinate => 3-Dehydroshikimate + Water | cytosol | 4.2.1.10 | g.32468.CDS.3416 or g.32468.CDS.991 | -
shikimate dehydrogenase | 3-Dehydroshikimate + proton + Nicotinamide adenine dinucleotide phosphate - reduced <=> Nicotinamide adenine dinucleotide phosphate + Shikimate | cytosol | 1.1.1.25 | g.32468.CDS.3150 or g.32468.CDS.3846 | -
shikimate kinase | ATP + Shikimate => ADP + proton + Shikimate 5-phosphate | cytosol | 2.7.1.71 | 999413.4.3571_1.peg | -
3-phosphoshikimate 1-carboxyvinyltransferase | Phosphoenolpyruvate + Shikimate 5-phosphate <=> 5-O-(1-Carboxyvinyl)-3-phosphoshikimate + hydrogenphosphate | cytosol | 2.5.1.19 | 999413.4.1087.peg | -
chorismate synthase | 5-O-(1-Carboxyvinyl)-3-phosphoshikimate => chorismate + hydrogenphosphate | cytosol | 4.2.3.5 | 999413.4.1089_9.peg | -
chorismate mutase | chorismate => Prephenate | cytosol | 5.4.99.5 | 999413.4.1091_10_13.peg | -
L-arogenate:2-oxoglutarate aminotransferase | L-Arogenate + Oxaloacetate <=> L-aspartate + Prephenate | cytosol | 2.6.1.57 | 999413.4.1092_16_21.peg or 999413.4.1092_16_21.peg or 999413.4.1417_21.peg or 999413.4.1517_21.peg or 999413.4.2610_20.peg or 999413.4.2647_21.peg or 999413.4.3341_21.peg or 999413.4.4194_21.peg or 999413.4.4248_21.peg or 999413.4.4349_21.peg or 999413.4.4542_21.peg | -
prephenate dehydratase | proton + Prephenate => Carbon dioxide + Water + keto-phenylpyruvate | cytosol | 4.2.1.51 | 999413.4.1091_10_13.peg | -
Phenylalanine Transaminase | 2-Oxoglutarate + L-phenylalanine <=> L-glutamate + keto-phenylpyruvate | cytosol | 2.6.1.1, 2.6.1.42, 2.6.1.5, 2.6.1.57, 2.6.1.58, 2.6.1.9 | 999413.4.1092_16_21.peg or 999413.4.1092_16_21.peg or 999413.4.1417_21.peg or 999413.4.1517_21.peg or 999413.4.2610_20.peg or 999413.4.2647_21.peg or 999413.4.3341_21.peg or 999413.4.4194_21.peg or 999413.4.4248_21.peg or 999413.4.4349_21.peg or 999413.4.4542_21.peg | -

Genes: 999413.4.1091_10_13.peg, 999413.4.1089_9.peg, g.32468.CDS.1507, g.32468.CDS.3721, g.32468.CDS.1537, g.32468.CDS.3416, g.32468.CDS.991, 999413.4.1092_16_21.peg, 999413.4.1417_21.peg, 999413.4.1517_21.peg, 999413.4.2610_20.peg, 999413.4.2647_21.peg, 999413.4.3341_21.peg, 999413.4.4194_21.peg, 999413.4.4248_21.peg, 999413.4.4349_21.peg, 999413.4.4542_21.peg, 999413.4.1087.peg, g.32468.CDS.3150, g.32468.CDS.3846, 999413.4.3571_1.peg

Subsystem: Phenylalanine metabolism